One subsystem of AGORA 1.03 Bacteroides fragilis 638R, a genome-scale metabolic model of Bacteroides fragilis 638R: 10 reactions and 17 genes.

1. Alanine dehydrogenase (EC 1.4.1.1)
   L-alanine + H2O + NAD+ ⇌ H+ + NADH + Ammonium + pyruvate  (cytosol)
   Genes: 862962.26.peg.1501

2. Alanine Racemase, EC 5.1.1.1
   L-alanine ⇌ D-alanine  (cytosol)
   Genes: 862962.26.peg.893

3. D-alanine--D-alanine ligase (EC 6.3.2.4)
   2 D-alanine + ATP → ADP + D-Alanyl-D-alanine + H+ + phosphate  (cytosol)
   Genes: 862962.26.peg.515

4. Argininosuccinate Lyase, EC 4.3.2.1
   N(omega)-(L-Arginino)succinate ⇌ L-argininium(1+) + Fumarate  (cytosol)
   Genes: 862962.26.peg.4025 or 862962.26.peg.536

5. argininosuccinate synthase, reversible
   L-aspartate(1-) + ATP + L-citrulline ⇌ AMP + N(omega)-(L-Arginino)succinate + H+ + Diphosphate  (cytosol)
   Genes: 862962.26.peg.545

6. Asparagine Synthase (Glutamine-Hydrolysing), EC 6.3.5.4
   L-aspartate(1-) + ATP + L-glutamine + H2O → AMP + L-asparagine + L-glutamate(1-) + H+ + Diphosphate  (cytosol)
   Genes: 862962.26.peg.2731

7. L-Asparagine Amidohydrolase / Cyanoamino Acid Metabolism / Nitrogen Metabolism Ec:3.5.1.1 Ec:3.5.1.38
   L-asparagine + H2O → L-aspartate(1-) + Ammonium  (cytosol)
   Genes: 862962.26.peg.2763 or 862962.26.peg.4254 or 862962.26.peg.622

8. asparagine synthetase, EC 6.3.1.1, 6.3.5.4
   L-aspartate(1-) + ATP + Ammonium → AMP + L-asparagine + H+ + Diphosphate  (cytosol)
   Genes: 862962.26.peg.3828

9. L-aspartase, EC 4.3.1.1
   L-aspartate(1-) → Fumarate + Ammonium  (cytosol)
   Genes: 862962.26.peg.2984 or 862962.26.peg.588 or 862962.26.peg.623

10. Aspartate Transaminase, EC 2.6.1.1
   2-Oxoglutarate + L-aspartate(1-) ⇌ L-glutamate(1-) + Oxaloacetate  (cytosol)
   Genes: 862962.26.peg.1611 or 862962.26.peg.4470 or 862962.26.peg.609

Genes: 862962.26.peg.515, 862962.26.peg.1501, 862962.26.peg.893, 862962.26.peg.4025, 862962.26.peg.536, 862962.26.peg.545, 862962.26.peg.2731, 862962.26.peg.3828, 862962.26.peg.2984, 862962.26.peg.588, 862962.26.peg.623, 862962.26.peg.1611, 862962.26.peg.4470, 862962.26.peg.609, 862962.26.peg.2763, 862962.26.peg.4254, 862962.26.peg.622

Subsystem: Alanine and aspartate metabolism